One subsystem of BIGb0393 (Mvgnu/glyclact), a genome-scale metabolic model of an organism or community that the file does not name: 12 reactions and 9 genes.
The model file names no subsystems; reactions are grouped by the subsystem or pathway that their identifiers have in BiGG, VMH, KEGG or MetaCyc, so a group may be only a fragment of its pathway.

- (R)-3-Hydroxybutanoate + NAD+ <-> Acetoacetate + H+ + NADH in the cytosol. 3-HYDROXYBUTYRATE-DEHYDROGENASE-RXN (EC 1.1.1.30), encoded by MLEJPJDI_03863.
- Butanal + H+ + NADH <-> 1-Butanol + NAD+ in the cytosol. Butanol synthase (EC 1.1.1.-), encoded by MLEJPJDI_01105 or MLEJPJDI_03879.
- Butanal + H+ + NADPH -> 1-Butanol + NADP+ in the cytosol. Butanol synthase (NADPH) (EC 1.1.1.-, 1.1.1.1, 1.1.1.188, 1.1.1.2, 1.1.1.21), no gene assigned.
- CO2 + H2O <-> H+ + Bicarbonate in the cytosol. HCO3 equilibration reaction (EC 4.2.1.1), encoded by MLEJPJDI_01421 or MLEJPJDI_03352 (can also be spontaneous).
- Hydroxymethylglutaryl CoA -> Acetoacetate + Acetyl-CoA in the cytosol. HMGL_2, no gene assigned.
- Crotonoyl-CoA + H+ + NADPH -> Butanoyl-CoA + NADP+ in the cytosol. T2ECR, encoded by MLEJPJDI_04842.
- 4 H+ + Vinylacetyl-CoA <-> Crotonyl-CoA in the cytosol. VACOAI_2, no gene assigned.
- R Acetoin + NAD+ -> Diacetyl + H+ + NADH in the cytosol. Acetoin dehydrogenase (EC 1.1.1.303), encoded by MLEJPJDI_03709 or MLEJPJDI_04527 or MLEJPJDI_04557.
- Diacetyl + NADH + H+ -> R Acetoin + NAD+ in the cytosol. ACTD_1, encoded by MLEJPJDI_03709.
- R Acetoin + NADP+ -> Diacetyl + H+ + NADPH in the cytosol. Acetoin dehydrogenase, encoded by MLEJPJDI_03709 or MLEJPJDI_04557.
- Diacetyl + NADH + H+ -> S-acetoin + NAD+ in the cytosol. SAOR, encoded by MLEJPJDI_03709.
- R Acetoin <-> S-acetoin in the cytosol. ARSR, no gene assigned.

Subsystem: Butanoate metabolism